HepG2_ecModel_protConstrained (SysBioChalmers/EnzymeConstrained_humanModels): Reactions with no subsystem (part 3 of 14)
Organism: an organism or community that the file does not name
4389 reactions and 1933 genes.

reaction | equation | compartment | EC | gene rule | PMID
(No9) | 6.66773e-06 prot_Q5IS74 [extracellular] + pmet_HMR_5284 [lysosome] -> 133 ADP [lysosome] + 23 alanine [lysosome] + 17 arginine [lysosome] + 5 asparagine [lysosome] + 16 aspartate [lysosome] + 30 glutamate [lysosome] + 19 glutamine [lysosome] + 11 glycine [lysosome] + 6 histidine [lysosome] + 41 leucine [lysosome] + 22 lysine [lysosome] + 4 methionine [lysosome] + 8 phenylalanine [lysosome] + 133 Pi [lysosome] + 10 proline [lysosome] + 16 serine [lysosome] + 12 threonine [lysosome] + 5 tryptophan [lysosome] + 7 tyrosine [lysosome] + 15 valine [lysosome] | several | - | - | -
(No10) | 7.71605e-07 prot_P14091 [extracellular] + pmet_HMR_5284 [lysosome] -> 133 ADP [lysosome] + 23 alanine [lysosome] + 17 arginine [lysosome] + 5 asparagine [lysosome] + 16 aspartate [lysosome] + 30 glutamate [lysosome] + 19 glutamine [lysosome] + 11 glycine [lysosome] + 6 histidine [lysosome] + 41 leucine [lysosome] + 22 lysine [lysosome] + 4 methionine [lysosome] + 8 phenylalanine [lysosome] + 133 Pi [lysosome] + 10 proline [lysosome] + 16 serine [lysosome] + 12 threonine [lysosome] + 5 tryptophan [lysosome] + 7 tyrosine [lysosome] + 15 valine [lysosome] | several | - | - | -
(arm) | 142 ATP + 142 H2O + STAR -> pmet_HMR_5285 | lysosome | - | CTSA or LGMN or CTSH or CTSC or CTSD or CTSL1 [CTSL] or CTSL2 [CTSV] or CTSB or TPP1 or CTSE | -
(No1) | 1.56318e-07 prot_P10619 [extracellular] + pmet_HMR_5285 [lysosome] -> 142 ADP [lysosome] + 21 alanine [lysosome] + 20 arginine [lysosome] + 11 asparagine [lysosome] + 10 aspartate [lysosome] + 5 cysteine [lysosome] + 22 glutamate [lysosome] + 17 glutamine [lysosome] + 21 glycine [lysosome] + 6 histidine [lysosome] + 10 isoleucine [lysosome] + 31 leucine [lysosome] + 19 lysine [lysosome] + 12 methionine [lysosome] + 6 phenylalanine [lysosome] + 142 Pi [lysosome] + 12 proline [lysosome] + 20 serine [lysosome] + 12 threonine [lysosome] + 5 tryptophan [lysosome] + 4 tyrosine [lysosome] + 21 valine [lysosome] | several | - | - | -
(No2) | 6.03865e-06 prot_Q99538 [extracellular] + pmet_HMR_5285 [lysosome] -> 142 ADP [lysosome] + 21 alanine [lysosome] + 20 arginine [lysosome] + 11 asparagine [lysosome] + 10 aspartate [lysosome] + 5 cysteine [lysosome] + 22 glutamate [lysosome] + 17 glutamine [lysosome] + 21 glycine [lysosome] + 6 histidine [lysosome] + 10 isoleucine [lysosome] + 31 leucine [lysosome] + 19 lysine [lysosome] + 12 methionine [lysosome] + 6 phenylalanine [lysosome] + 142 Pi [lysosome] + 12 proline [lysosome] + 20 serine [lysosome] + 12 threonine [lysosome] + 5 tryptophan [lysosome] + 4 tyrosine [lysosome] + 21 valine [lysosome] | several | - | - | -
(No3) | 0.000109794 prot_P09668 [extracellular] + pmet_HMR_5285 [lysosome] -> 142 ADP [lysosome] + 21 alanine [lysosome] + 20 arginine [lysosome] + 11 asparagine [lysosome] + 10 aspartate [lysosome] + 5 cysteine [lysosome] + 22 glutamate [lysosome] + 17 glutamine [lysosome] + 21 glycine [lysosome] + 6 histidine [lysosome] + 10 isoleucine [lysosome] + 31 leucine [lysosome] + 19 lysine [lysosome] + 12 methionine [lysosome] + 6 phenylalanine [lysosome] + 142 Pi [lysosome] + 12 proline [lysosome] + 20 serine [lysosome] + 12 threonine [lysosome] + 5 tryptophan [lysosome] + 4 tyrosine [lysosome] + 21 valine [lysosome] | several | - | - | -
(No4) | 9.48047e-07 prot_P53634 [extracellular] + pmet_HMR_5285 [lysosome] -> 142 ADP [lysosome] + 21 alanine [lysosome] + 20 arginine [lysosome] + 11 asparagine [lysosome] + 10 aspartate [lysosome] + 5 cysteine [lysosome] + 22 glutamate [lysosome] + 17 glutamine [lysosome] + 21 glycine [lysosome] + 6 histidine [lysosome] + 10 isoleucine [lysosome] + 31 leucine [lysosome] + 19 lysine [lysosome] + 12 methionine [lysosome] + 6 phenylalanine [lysosome] + 142 Pi [lysosome] + 12 proline [lysosome] + 20 serine [lysosome] + 12 threonine [lysosome] + 5 tryptophan [lysosome] + 4 tyrosine [lysosome] + 21 valine [lysosome] | several | - | - | -
(No5) | 8.84643e-06 prot_P07339 [extracellular] + pmet_HMR_5285 [lysosome] -> 142 ADP [lysosome] + 21 alanine [lysosome] + 20 arginine [lysosome] + 11 asparagine [lysosome] + 10 aspartate [lysosome] + 5 cysteine [lysosome] + 22 glutamate [lysosome] + 17 glutamine [lysosome] + 21 glycine [lysosome] + 6 histidine [lysosome] + 10 isoleucine [lysosome] + 31 leucine [lysosome] + 19 lysine [lysosome] + 12 methionine [lysosome] + 6 phenylalanine [lysosome] + 142 Pi [lysosome] + 12 proline [lysosome] + 20 serine [lysosome] + 12 threonine [lysosome] + 5 tryptophan [lysosome] + 4 tyrosine [lysosome] + 21 valine [lysosome] | several | - | - | -
(No6) | 5.55556e-06 prot_P07711 [extracellular] + pmet_HMR_5285 [lysosome] -> 142 ADP [lysosome] + 21 alanine [lysosome] + 20 arginine [lysosome] + 11 asparagine [lysosome] + 10 aspartate [lysosome] + 5 cysteine [lysosome] + 22 glutamate [lysosome] + 17 glutamine [lysosome] + 21 glycine [lysosome] + 6 histidine [lysosome] + 10 isoleucine [lysosome] + 31 leucine [lysosome] + 19 lysine [lysosome] + 12 methionine [lysosome] + 6 phenylalanine [lysosome] + 142 Pi [lysosome] + 12 proline [lysosome] + 20 serine [lysosome] + 12 threonine [lysosome] + 5 tryptophan [lysosome] + 4 tyrosine [lysosome] + 21 valine [lysosome] | several | - | - | -
(No7) | 1.78063e-06 prot_O60911 [extracellular] + pmet_HMR_5285 [lysosome] -> 142 ADP [lysosome] + 21 alanine [lysosome] + 20 arginine [lysosome] + 11 asparagine [lysosome] + 10 aspartate [lysosome] + 5 cysteine [lysosome] + 22 glutamate [lysosome] + 17 glutamine [lysosome] + 21 glycine [lysosome] + 6 histidine [lysosome] + 10 isoleucine [lysosome] + 31 leucine [lysosome] + 19 lysine [lysosome] + 12 methionine [lysosome] + 6 phenylalanine [lysosome] + 142 Pi [lysosome] + 12 proline [lysosome] + 20 serine [lysosome] + 12 threonine [lysosome] + 5 tryptophan [lysosome] + 4 tyrosine [lysosome] + 21 valine [lysosome] | several | - | - | -
(No8) | 7.63126e-07 prot_P07858 [extracellular] + pmet_HMR_5285 [lysosome] -> 142 ADP [lysosome] + 21 alanine [lysosome] + 20 arginine [lysosome] + 11 asparagine [lysosome] + 10 aspartate [lysosome] + 5 cysteine [lysosome] + 22 glutamate [lysosome] + 17 glutamine [lysosome] + 21 glycine [lysosome] + 6 histidine [lysosome] + 10 isoleucine [lysosome] + 31 leucine [lysosome] + 19 lysine [lysosome] + 12 methionine [lysosome] + 6 phenylalanine [lysosome] + 142 Pi [lysosome] + 12 proline [lysosome] + 20 serine [lysosome] + 12 threonine [lysosome] + 5 tryptophan [lysosome] + 4 tyrosine [lysosome] + 21 valine [lysosome] | several | - | - | -
(No9) | 6.66773e-06 prot_Q5IS74 [extracellular] + pmet_HMR_5285 [lysosome] -> 142 ADP [lysosome] + 21 alanine [lysosome] + 20 arginine [lysosome] + 11 asparagine [lysosome] + 10 aspartate [lysosome] + 5 cysteine [lysosome] + 22 glutamate [lysosome] + 17 glutamine [lysosome] + 21 glycine [lysosome] + 6 histidine [lysosome] + 10 isoleucine [lysosome] + 31 leucine [lysosome] + 19 lysine [lysosome] + 12 methionine [lysosome] + 6 phenylalanine [lysosome] + 142 Pi [lysosome] + 12 proline [lysosome] + 20 serine [lysosome] + 12 threonine [lysosome] + 5 tryptophan [lysosome] + 4 tyrosine [lysosome] + 21 valine [lysosome] | several | - | - | -
(No10) | 7.71605e-07 prot_P14091 [extracellular] + pmet_HMR_5285 [lysosome] -> 142 ADP [lysosome] + 21 alanine [lysosome] + 20 arginine [lysosome] + 11 asparagine [lysosome] + 10 aspartate [lysosome] + 5 cysteine [lysosome] + 22 glutamate [lysosome] + 17 glutamine [lysosome] + 21 glycine [lysosome] + 6 histidine [lysosome] + 10 isoleucine [lysosome] + 31 leucine [lysosome] + 19 lysine [lysosome] + 12 methionine [lysosome] + 6 phenylalanine [lysosome] + 142 Pi [lysosome] + 12 proline [lysosome] + 20 serine [lysosome] + 12 threonine [lysosome] + 5 tryptophan [lysosome] + 4 tyrosine [lysosome] + 21 valine [lysosome] | several | - | - | -
(arm) | 96 ATP + GM2A + 96 H2O -> pmet_HMR_5286 | lysosome | - | CTSA or LGMN or CTSH or CTSC or CTSD or CTSL1 [CTSL] or CTSL2 [CTSV] or CTSB or TPP1 or CTSE | -
(No1) | 1.56318e-07 prot_P10619 [extracellular] + pmet_HMR_5286 [lysosome] -> 96 ADP [lysosome] + 10 alanine [lysosome] + 4 arginine [lysosome] + 3 asparagine [lysosome] + 9 aspartate [lysosome] + 8 cysteine [lysosome] + 11 glutamate [lysosome] + 4 glutamine [lysosome] + 13 glycine [lysosome] + 3 histidine [lysosome] + 12 isoleucine [lysosome] + 28 leucine [lysosome] + 11 lysine [lysosome] + 4 methionine [lysosome] + 5 phenylalanine [lysosome] + 96 Pi [lysosome] + 19 proline [lysosome] + 20 serine [lysosome] + 10 threonine [lysosome] + 3 tryptophan [lysosome] + 4 tyrosine [lysosome] + 12 valine [lysosome] | several | - | - | -
(No2) | 6.03865e-06 prot_Q99538 [extracellular] + pmet_HMR_5286 [lysosome] -> 96 ADP [lysosome] + 10 alanine [lysosome] + 4 arginine [lysosome] + 3 asparagine [lysosome] + 9 aspartate [lysosome] + 8 cysteine [lysosome] + 11 glutamate [lysosome] + 4 glutamine [lysosome] + 13 glycine [lysosome] + 3 histidine [lysosome] + 12 isoleucine [lysosome] + 28 leucine [lysosome] + 11 lysine [lysosome] + 4 methionine [lysosome] + 5 phenylalanine [lysosome] + 96 Pi [lysosome] + 19 proline [lysosome] + 20 serine [lysosome] + 10 threonine [lysosome] + 3 tryptophan [lysosome] + 4 tyrosine [lysosome] + 12 valine [lysosome] | several | - | - | -
(No3) | 0.000109794 prot_P09668 [extracellular] + pmet_HMR_5286 [lysosome] -> 96 ADP [lysosome] + 10 alanine [lysosome] + 4 arginine [lysosome] + 3 asparagine [lysosome] + 9 aspartate [lysosome] + 8 cysteine [lysosome] + 11 glutamate [lysosome] + 4 glutamine [lysosome] + 13 glycine [lysosome] + 3 histidine [lysosome] + 12 isoleucine [lysosome] + 28 leucine [lysosome] + 11 lysine [lysosome] + 4 methionine [lysosome] + 5 phenylalanine [lysosome] + 96 Pi [lysosome] + 19 proline [lysosome] + 20 serine [lysosome] + 10 threonine [lysosome] + 3 tryptophan [lysosome] + 4 tyrosine [lysosome] + 12 valine [lysosome] | several | - | - | -
(No4) | 9.48047e-07 prot_P53634 [extracellular] + pmet_HMR_5286 [lysosome] -> 96 ADP [lysosome] + 10 alanine [lysosome] + 4 arginine [lysosome] + 3 asparagine [lysosome] + 9 aspartate [lysosome] + 8 cysteine [lysosome] + 11 glutamate [lysosome] + 4 glutamine [lysosome] + 13 glycine [lysosome] + 3 histidine [lysosome] + 12 isoleucine [lysosome] + 28 leucine [lysosome] + 11 lysine [lysosome] + 4 methionine [lysosome] + 5 phenylalanine [lysosome] + 96 Pi [lysosome] + 19 proline [lysosome] + 20 serine [lysosome] + 10 threonine [lysosome] + 3 tryptophan [lysosome] + 4 tyrosine [lysosome] + 12 valine [lysosome] | several | - | - | -
(No5) | 8.84643e-06 prot_P07339 [extracellular] + pmet_HMR_5286 [lysosome] -> 96 ADP [lysosome] + 10 alanine [lysosome] + 4 arginine [lysosome] + 3 asparagine [lysosome] + 9 aspartate [lysosome] + 8 cysteine [lysosome] + 11 glutamate [lysosome] + 4 glutamine [lysosome] + 13 glycine [lysosome] + 3 histidine [lysosome] + 12 isoleucine [lysosome] + 28 leucine [lysosome] + 11 lysine [lysosome] + 4 methionine [lysosome] + 5 phenylalanine [lysosome] + 96 Pi [lysosome] + 19 proline [lysosome] + 20 serine [lysosome] + 10 threonine [lysosome] + 3 tryptophan [lysosome] + 4 tyrosine [lysosome] + 12 valine [lysosome] | several | - | - | -
(No6) | 5.55556e-06 prot_P07711 [extracellular] + pmet_HMR_5286 [lysosome] -> 96 ADP [lysosome] + 10 alanine [lysosome] + 4 arginine [lysosome] + 3 asparagine [lysosome] + 9 aspartate [lysosome] + 8 cysteine [lysosome] + 11 glutamate [lysosome] + 4 glutamine [lysosome] + 13 glycine [lysosome] + 3 histidine [lysosome] + 12 isoleucine [lysosome] + 28 leucine [lysosome] + 11 lysine [lysosome] + 4 methionine [lysosome] + 5 phenylalanine [lysosome] + 96 Pi [lysosome] + 19 proline [lysosome] + 20 serine [lysosome] + 10 threonine [lysosome] + 3 tryptophan [lysosome] + 4 tyrosine [lysosome] + 12 valine [lysosome] | several | - | - | -
(No7) | 1.78063e-06 prot_O60911 [extracellular] + pmet_HMR_5286 [lysosome] -> 96 ADP [lysosome] + 10 alanine [lysosome] + 4 arginine [lysosome] + 3 asparagine [lysosome] + 9 aspartate [lysosome] + 8 cysteine [lysosome] + 11 glutamate [lysosome] + 4 glutamine [lysosome] + 13 glycine [lysosome] + 3 histidine [lysosome] + 12 isoleucine [lysosome] + 28 leucine [lysosome] + 11 lysine [lysosome] + 4 methionine [lysosome] + 5 phenylalanine [lysosome] + 96 Pi [lysosome] + 19 proline [lysosome] + 20 serine [lysosome] + 10 threonine [lysosome] + 3 tryptophan [lysosome] + 4 tyrosine [lysosome] + 12 valine [lysosome] | several | - | - | -
(No8) | 7.63126e-07 prot_P07858 [extracellular] + pmet_HMR_5286 [lysosome] -> 96 ADP [lysosome] + 10 alanine [lysosome] + 4 arginine [lysosome] + 3 asparagine [lysosome] + 9 aspartate [lysosome] + 8 cysteine [lysosome] + 11 glutamate [lysosome] + 4 glutamine [lysosome] + 13 glycine [lysosome] + 3 histidine [lysosome] + 12 isoleucine [lysosome] + 28 leucine [lysosome] + 11 lysine [lysosome] + 4 methionine [lysosome] + 5 phenylalanine [lysosome] + 96 Pi [lysosome] + 19 proline [lysosome] + 20 serine [lysosome] + 10 threonine [lysosome] + 3 tryptophan [lysosome] + 4 tyrosine [lysosome] + 12 valine [lysosome] | several | - | - | -
(No9) | 6.66773e-06 prot_Q5IS74 [extracellular] + pmet_HMR_5286 [lysosome] -> 96 ADP [lysosome] + 10 alanine [lysosome] + 4 arginine [lysosome] + 3 asparagine [lysosome] + 9 aspartate [lysosome] + 8 cysteine [lysosome] + 11 glutamate [lysosome] + 4 glutamine [lysosome] + 13 glycine [lysosome] + 3 histidine [lysosome] + 12 isoleucine [lysosome] + 28 leucine [lysosome] + 11 lysine [lysosome] + 4 methionine [lysosome] + 5 phenylalanine [lysosome] + 96 Pi [lysosome] + 19 proline [lysosome] + 20 serine [lysosome] + 10 threonine [lysosome] + 3 tryptophan [lysosome] + 4 tyrosine [lysosome] + 12 valine [lysosome] | several | - | - | -
(No10) | 7.71605e-07 prot_P14091 [extracellular] + pmet_HMR_5286 [lysosome] -> 96 ADP [lysosome] + 10 alanine [lysosome] + 4 arginine [lysosome] + 3 asparagine [lysosome] + 9 aspartate [lysosome] + 8 cysteine [lysosome] + 11 glutamate [lysosome] + 4 glutamine [lysosome] + 13 glycine [lysosome] + 3 histidine [lysosome] + 12 isoleucine [lysosome] + 28 leucine [lysosome] + 11 lysine [lysosome] + 4 methionine [lysosome] + 5 phenylalanine [lysosome] + 96 Pi [lysosome] + 19 proline [lysosome] + 20 serine [lysosome] + 10 threonine [lysosome] + 3 tryptophan [lysosome] + 4 tyrosine [lysosome] + 12 valine [lysosome] | several | - | - | -
(arm) | apocytochrome-C + 162 ATP + 162 H2O -> pmet_HMR_5287 | lysosome | - | CTSA or LGMN or CTSH or CTSC or CTSD or CTSL1 [CTSL] or CTSL2 [CTSV] or CTSB or TPP1 or CTSE | -
(No1) | 1.56318e-07 prot_P10619 [extracellular] + pmet_HMR_5287 [lysosome] -> 162 ADP [lysosome] + 38 alanine [lysosome] + 23 arginine [lysosome] + 5 asparagine [lysosome] + 14 aspartate [lysosome] + 6 cysteine [lysosome] + 15 glutamate [lysosome] + 7 glutamine [lysosome] + 28 glycine [lysosome] + 10 histidine [lysosome] + 6 isoleucine [lysosome] + 37 leucine [lysosome] + 14 lysine [lysosome] + 14 methionine [lysosome] + 10 phenylalanine [lysosome] + 162 Pi [lysosome] + 26 proline [lysosome] + 25 serine [lysosome] + 10 threonine [lysosome] + 3 tryptophan [lysosome] + 14 tyrosine [lysosome] + 20 valine [lysosome] | several | - | - | -
(No2) | 6.03865e-06 prot_Q99538 [extracellular] + pmet_HMR_5287 [lysosome] -> 162 ADP [lysosome] + 38 alanine [lysosome] + 23 arginine [lysosome] + 5 asparagine [lysosome] + 14 aspartate [lysosome] + 6 cysteine [lysosome] + 15 glutamate [lysosome] + 7 glutamine [lysosome] + 28 glycine [lysosome] + 10 histidine [lysosome] + 6 isoleucine [lysosome] + 37 leucine [lysosome] + 14 lysine [lysosome] + 14 methionine [lysosome] + 10 phenylalanine [lysosome] + 162 Pi [lysosome] + 26 proline [lysosome] + 25 serine [lysosome] + 10 threonine [lysosome] + 3 tryptophan [lysosome] + 14 tyrosine [lysosome] + 20 valine [lysosome] | several | - | - | -
(No3) | 0.000109794 prot_P09668 [extracellular] + pmet_HMR_5287 [lysosome] -> 162 ADP [lysosome] + 38 alanine [lysosome] + 23 arginine [lysosome] + 5 asparagine [lysosome] + 14 aspartate [lysosome] + 6 cysteine [lysosome] + 15 glutamate [lysosome] + 7 glutamine [lysosome] + 28 glycine [lysosome] + 10 histidine [lysosome] + 6 isoleucine [lysosome] + 37 leucine [lysosome] + 14 lysine [lysosome] + 14 methionine [lysosome] + 10 phenylalanine [lysosome] + 162 Pi [lysosome] + 26 proline [lysosome] + 25 serine [lysosome] + 10 threonine [lysosome] + 3 tryptophan [lysosome] + 14 tyrosine [lysosome] + 20 valine [lysosome] | several | - | - | -
(No4) | 9.48047e-07 prot_P53634 [extracellular] + pmet_HMR_5287 [lysosome] -> 162 ADP [lysosome] + 38 alanine [lysosome] + 23 arginine [lysosome] + 5 asparagine [lysosome] + 14 aspartate [lysosome] + 6 cysteine [lysosome] + 15 glutamate [lysosome] + 7 glutamine [lysosome] + 28 glycine [lysosome] + 10 histidine [lysosome] + 6 isoleucine [lysosome] + 37 leucine [lysosome] + 14 lysine [lysosome] + 14 methionine [lysosome] + 10 phenylalanine [lysosome] + 162 Pi [lysosome] + 26 proline [lysosome] + 25 serine [lysosome] + 10 threonine [lysosome] + 3 tryptophan [lysosome] + 14 tyrosine [lysosome] + 20 valine [lysosome] | several | - | - | -
(No5) | 8.84643e-06 prot_P07339 [extracellular] + pmet_HMR_5287 [lysosome] -> 162 ADP [lysosome] + 38 alanine [lysosome] + 23 arginine [lysosome] + 5 asparagine [lysosome] + 14 aspartate [lysosome] + 6 cysteine [lysosome] + 15 glutamate [lysosome] + 7 glutamine [lysosome] + 28 glycine [lysosome] + 10 histidine [lysosome] + 6 isoleucine [lysosome] + 37 leucine [lysosome] + 14 lysine [lysosome] + 14 methionine [lysosome] + 10 phenylalanine [lysosome] + 162 Pi [lysosome] + 26 proline [lysosome] + 25 serine [lysosome] + 10 threonine [lysosome] + 3 tryptophan [lysosome] + 14 tyrosine [lysosome] + 20 valine [lysosome] | several | - | - | -
(No6) | 5.55556e-06 prot_P07711 [extracellular] + pmet_HMR_5287 [lysosome] -> 162 ADP [lysosome] + 38 alanine [lysosome] + 23 arginine [lysosome] + 5 asparagine [lysosome] + 14 aspartate [lysosome] + 6 cysteine [lysosome] + 15 glutamate [lysosome] + 7 glutamine [lysosome] + 28 glycine [lysosome] + 10 histidine [lysosome] + 6 isoleucine [lysosome] + 37 leucine [lysosome] + 14 lysine [lysosome] + 14 methionine [lysosome] + 10 phenylalanine [lysosome] + 162 Pi [lysosome] + 26 proline [lysosome] + 25 serine [lysosome] + 10 threonine [lysosome] + 3 tryptophan [lysosome] + 14 tyrosine [lysosome] + 20 valine [lysosome] | several | - | - | -
(No7) | 1.78063e-06 prot_O60911 [extracellular] + pmet_HMR_5287 [lysosome] -> 162 ADP [lysosome] + 38 alanine [lysosome] + 23 arginine [lysosome] + 5 asparagine [lysosome] + 14 aspartate [lysosome] + 6 cysteine [lysosome] + 15 glutamate [lysosome] + 7 glutamine [lysosome] + 28 glycine [lysosome] + 10 histidine [lysosome] + 6 isoleucine [lysosome] + 37 leucine [lysosome] + 14 lysine [lysosome] + 14 methionine [lysosome] + 10 phenylalanine [lysosome] + 162 Pi [lysosome] + 26 proline [lysosome] + 25 serine [lysosome] + 10 threonine [lysosome] + 3 tryptophan [lysosome] + 14 tyrosine [lysosome] + 20 valine [lysosome] | several | - | - | -
(No8) | 7.63126e-07 prot_P07858 [extracellular] + pmet_HMR_5287 [lysosome] -> 162 ADP [lysosome] + 38 alanine [lysosome] + 23 arginine [lysosome] + 5 asparagine [lysosome] + 14 aspartate [lysosome] + 6 cysteine [lysosome] + 15 glutamate [lysosome] + 7 glutamine [lysosome] + 28 glycine [lysosome] + 10 histidine [lysosome] + 6 isoleucine [lysosome] + 37 leucine [lysosome] + 14 lysine [lysosome] + 14 methionine [lysosome] + 10 phenylalanine [lysosome] + 162 Pi [lysosome] + 26 proline [lysosome] + 25 serine [lysosome] + 10 threonine [lysosome] + 3 tryptophan [lysosome] + 14 tyrosine [lysosome] + 20 valine [lysosome] | several | - | - | -
(No9) | 6.66773e-06 prot_Q5IS74 [extracellular] + pmet_HMR_5287 [lysosome] -> 162 ADP [lysosome] + 38 alanine [lysosome] + 23 arginine [lysosome] + 5 asparagine [lysosome] + 14 aspartate [lysosome] + 6 cysteine [lysosome] + 15 glutamate [lysosome] + 7 glutamine [lysosome] + 28 glycine [lysosome] + 10 histidine [lysosome] + 6 isoleucine [lysosome] + 37 leucine [lysosome] + 14 lysine [lysosome] + 14 methionine [lysosome] + 10 phenylalanine [lysosome] + 162 Pi [lysosome] + 26 proline [lysosome] + 25 serine [lysosome] + 10 threonine [lysosome] + 3 tryptophan [lysosome] + 14 tyrosine [lysosome] + 20 valine [lysosome] | several | - | - | -
(No10) | 7.71605e-07 prot_P14091 [extracellular] + pmet_HMR_5287 [lysosome] -> 162 ADP [lysosome] + 38 alanine [lysosome] + 23 arginine [lysosome] + 5 asparagine [lysosome] + 14 aspartate [lysosome] + 6 cysteine [lysosome] + 15 glutamate [lysosome] + 7 glutamine [lysosome] + 28 glycine [lysosome] + 10 histidine [lysosome] + 6 isoleucine [lysosome] + 37 leucine [lysosome] + 14 lysine [lysosome] + 14 methionine [lysosome] + 10 phenylalanine [lysosome] + 162 Pi [lysosome] + 26 proline [lysosome] + 25 serine [lysosome] + 10 threonine [lysosome] + 3 tryptophan [lysosome] + 14 tyrosine [lysosome] + 20 valine [lysosome] | several | - | - | -
(arm) | 175 ATP + glycogenin + 175 H2O -> pmet_HMR_5288 | cytosol | - | PTPLA [HACD1] or PTPLB [HACD2] | -
(No1) | pmet_HMR_5288 [cytosol] + 6.61376e-11 prot_B0YJ81 [extracellular] -> 175 ADP [cytosol] + 22 alanine [cytosol] + 12 arginine [cytosol] + 12 asparagine [cytosol] + 26 aspartate [cytosol] + 6 cysteine [cytosol] + 15 glutamate [cytosol] + 14 glutamine [cytosol] + 18 glycine [cytosol] + 9 histidine [cytosol] + 12 isoleucine [cytosol] + 39 leucine [cytosol] + 18 lysine [cytosol] + 8 methionine [cytosol] + 20 phenylalanine [cytosol] + 175 Pi [cytosol] + 15 proline [cytosol] + 31 serine [cytosol] + 25 threonine [cytosol] + 7 tryptophan [cytosol] + 13 tyrosine [cytosol] + 28 valine [cytosol] | several | - | - | -
(arm) | alanine + GSH -> pmet_HMR_8769 | cytosol | - | GGT5 or GGT1 or GGT7 | -
(arm) | arginine + fumarate -> pmet_HMR_3813 | cytosol | - | ASL or CRCP | -
(arm) | aspartate + GTP + IMP -> pmet_HMR_4042 | cytosol | - | ADSS or ADSSL1 | -
(No1) | aspartate [cytosol] + ATP [cytosol] + glutamine [cytosol] + H2O [cytosol] + 0.000163399 prot_P08243 [extracellular] -> AMP [cytosol] + asparagine [cytosol] + glutamate [cytosol] + PPi [cytosol] | several | - | ASNS | -
(arm) | 4-hydroxy-2-quinolinecarboxylic acid + glutamate + H2O -> pmet_HMR_4222 | cytosol | - | AADAT or CCBL2 [KYAT3] or CCBL1 [KYAT1] | -
(arm) | 3-sulfopyruvate + glutamate -> pmet_HMR_8066 | cytosol | - | GOT1 or GOT2 | -
(arm) | ATP + cysteine + glutamate -> pmet_HMR_4324 | cytosol | - | GCLC or GCLM | -
(reversible) (arm) | glutamate + glycine + S-[2-carboxy-1-(1H-imidazol-4-yl)ethyl]-L-cysteine -> pmet_HMR_5336_REV | cytosol | - | SIRT2 or SIRT6 or ACER3 or SIRT1 or SIRT5 or OARD1 or ACY3 or MACROD1 or NAAA or SIRT3 or WDYHV1 or NTAN1 or SIRT7 | -
(reversible) (arm) | glutamate + H2O + xanthurenate -> pmet_HMR_4246_REV | cytosol | - | AADAT or CCBL2 [KYAT3] or CCBL1 [KYAT1] | -
(reversible) (arm) | glutamate + mercaptopyruvate -> pmet_HMR_3912_REV | cytosol | - | GOT1 or GOT2 | -
(reversible) (arm) | glutamate + leukotriene D5 -> pmet_HMR_2556_REV | cytosol | - | GGT5 or GGT1 or GGTLC2 or GGT7 or GGT2 | -
(arm) | AKG + cysteine -> pmet_HMR_3912 | cytosol | - | GOT1 or GOT2 | -
(arm) | ATP + cysteine + tRNA(cys) -> pmet_HMR_5135 | cytosol | - | CARS or CARS2 | -
(reversible) (arm) | 2 cysteine + NADP+ -> pmet_HMR_3995_REV | cytosol | - | ATG9B or TXNRD2 or TXNRD3 or TXNRD1 | -
(No1) | ATP [cytosol] + glutamine [cytosol] + H2O [cytosol] + xanthosine-5-phosphate [cytosol] + 0.000645995 prot_P49915 [extracellular] -> AMP [cytosol] + glutamate [cytosol] + GMP [cytosol] + PPi [cytosol] | several | - | GMPS | -
(arm) | GMP + H2O -> pmet_HMR_4449 | cytosol | - | NT5C2 or NT5C3 [NT5C3A] or NT5C or NT5E or NT5C3B or RBAK | -
(No1) | ATP [cytosol] + glutamine [cytosol] + H2O [cytosol] + N-formyl-GAR [cytosol] + 0.00555556 prot_O15067 [extracellular] -> 5-phosphoribosylformylglycinamidine [cytosol] + ADP [cytosol] + glutamate [cytosol] + Pi [cytosol] | several | - | PFAS | -
(No1) | 2 ATP [cytosol] + glutamine [cytosol] + H+ [cytosol] + H2O [cytosol] + HCO3- [cytosol] + 2.22222e-07 prot_P27708 [extracellular] -> 2 ADP [cytosol] + carbamoyl-phosphate [cytosol] + glutamate [cytosol] + Pi [cytosol] | several | - | CAD | -
(arm) | ATP + glutamine + H2O + UTP -> pmet_HMR_4194 | cytosol | - | CTPS2 or CTPS1 | -
(No1) | ATP [cytosol] + deamido-NAD [cytosol] + glutamine [cytosol] + H2O [cytosol] + 9.57854e-05 prot_Q6IA69 [extracellular] -> AMP [cytosol] + glutamate [cytosol] + NAD+ [cytosol] + PPi [cytosol] | several | - | NADSYN1 | -
(arm) | ATP + isoleucine + tRNA(ile) -> pmet_HMR_5140 | cytosol | - | IARS2 or IARS | -
(arm) | ATP + H2O + methionine -> pmet_HMR_3875 | cytosol | - | MAT2B or MAT1A or MAT2A | -
(arm) | AKG + O2 + proline -> pmet_HMR_4776 | cytosol | - | P4HA2 or P4HA1 | -
(arm) | serine -> pmet_HMR_3883 | cytosol | - | SDSL or SRR | -
(arm) | serine -> pmet_HMR_4200 | cytosol | - | SDSL or SRR | -
(arm) | palmitoyl-CoA + serine -> pmet_HMR_0738 | cytosol | - | SPTLC1 or SPTLC2 or SPTLC3 | -
(arm) | O2 + tryptophan -> pmet_HMR_4214 | cytosol | - | IDO1 or TDO2 or IDO2 | -
(arm) | O2 + tetrahydrobiopterin + tryptophan -> pmet_HMR_4537 | cytosol | - | TPH1 or TPH2 | -
(arm) | AKG + tyrosine -> pmet_HMR_6768 | cytosol | - | GOT1 or GOT2 or TAT | -
(No2) | pmet_HMR_5288 [cytosol] + 6.61376e-11 prot_Q6Y1H2 [extracellular] -> 175 ADP [cytosol] + 22 alanine [cytosol] + 12 arginine [cytosol] + 12 asparagine [cytosol] + 26 aspartate [cytosol] + 6 cysteine [cytosol] + 15 glutamate [cytosol] + 14 glutamine [cytosol] + 18 glycine [cytosol] + 9 histidine [cytosol] + 12 isoleucine [cytosol] + 39 leucine [cytosol] + 18 lysine [cytosol] + 8 methionine [cytosol] + 20 phenylalanine [cytosol] + 175 Pi [cytosol] + 15 proline [cytosol] + 31 serine [cytosol] + 25 threonine [cytosol] + 7 tryptophan [cytosol] + 13 tyrosine [cytosol] + 28 valine [cytosol] | several | - | - | -
(arm) | CO2 + H2O -> pmet_HMR_5407 | extracellular | - | CA9 or CA14 or NAE1 or CA5B or CA5A or CA13 | -
(No1) | pmet_HMR_5407 + 6.61376e-11 prot_Q16790 -> carbonate | extracellular | - | - | -
(reversible) (arm) | carbonate -> pmet_HMR_5407_REV | extracellular | - | CA9 or CA14 or NAE1 or CA5B or CA5A or CA13 | -
(reversible) (No1) | 6.61376e-11 prot_Q16790 + pmet_HMR_5407_REV -> CO2 + H2O | extracellular | - | - | -
(reversible) (No2) | 6.61376e-11 prot_Q9ULX7 + pmet_HMR_5407_REV -> CO2 + H2O | extracellular | - | - | -
(reversible) (No3) | 6.61376e-11 prot_Q13564 + pmet_HMR_5407_REV -> CO2 + H2O | extracellular | - | - | -
(reversible) (No4) | 6.61376e-11 prot_Q8WTZ4 + pmet_HMR_5407_REV -> CO2 + H2O | extracellular | - | - | -
(reversible) (No5) | 6.61376e-11 prot_P35218 + pmet_HMR_5407_REV -> CO2 + H2O | extracellular | - | - | -
(reversible) (No6) | 6.61376e-11 prot_Q8N1Q1 + pmet_HMR_5407_REV -> CO2 + H2O | extracellular | - | - | -
(No2) | pmet_HMR_5407 + 6.61376e-11 prot_Q9ULX7 -> carbonate | extracellular | - | - | -
(No3) | pmet_HMR_5407 + 6.61376e-11 prot_Q13564 -> carbonate | extracellular | - | - | -
(No4) | 6.61376e-11 prot_Q8WTZ4 + pmet_HMR_5407 -> carbonate | extracellular | - | - | -
(No5) | 6.61376e-11 prot_P35218 + pmet_HMR_5407 -> carbonate | extracellular | - | - | -
(No6) | pmet_HMR_5407 + 6.61376e-11 prot_Q8N1Q1 -> carbonate | extracellular | - | - | -
(arm) | H2O + PAPS -> pmet_HMR_4187 | cytosol | - | IMPAD1 or BPNT1 | -
(arm) | dimethylglycine + SAH -> pmet_HMR_4701 | cytosol | - | SARDH or DMGDH | -
(arm) | CoA + GTP + itaconate -> pmet_HMR_8662 | mitochondria | - | SUCLA2 or SUCLG1 or SUCLG2 | -
(arm) | ADP + itaconyl-CoA + Pi -> pmet_HMR_8663 | mitochondria | - | SUCLA2 or SUCLG1 or SUCLG2 | -
(arm) | ADP + mesaconyl-CoA + Pi -> pmet_HMR_8667 | mitochondria | - | SUCLA2 or SUCLG1 or SUCLG2 | -
(arm) | CoA + GTP + mesaconate -> pmet_HMR_8668 | mitochondria | - | SUCLA2 or SUCLG1 or SUCLG2 | -
(arm) | isocitrate + NADP+ -> pmet_HMR_0710 | cytosol | - | IDH1 or IDH2 | -
(arm) | isocitrate + NAD+ -> pmet_HMR_3957 | mitochondria | - | IDH3G or IDH3B or IDH3A | -
(arm) | isocitrate + NADP+ -> pmet_HMR_3958 | mitochondria | - | IDH1 or IDH2 | -
(arm) | oxalosuccinate -> pmet_HMR_4111 | cytosol | - | IDH1 or IDH2 | -
(arm) | oxalosuccinate -> pmet_HMR_4112 | mitochondria | - | IDH1 or IDH2 | -
(arm) | oxalosuccinate -> pmet_HMR_4113 | peroxisome | - | IDH1 or IDH2 | -
(arm) | CoA + GTP + succinate -> pmet_HMR_4147 | mitochondria | - | KANK1 or SUCLA2 or SUCLG1 or SUCLG2 | -
(arm) | ADP + Pi + succinyl-CoA -> pmet_HMR_4152 | mitochondria | - | SUCLA2 or SUCLG1 or SUCLG2 | -
(arm) | AKG + thiamin-PP -> pmet_HMR_4209 | mitochondria | - | OGDH or DHTKD1 or OGDHL | -
(arm) | citrate -> pmet_HMR_4454 | cytosol | - | ACO1 or IREB2 | -
(arm) | citrate -> pmet_HMR_4456 | mitochondria | - | ACO2 or ACO1 | -
(arm) | cis-aconitate + H2O -> pmet_HMR_4458 | mitochondria | - | ACO2 or ACO1 | -
(arm) | H+ + NADPH + oxalosuccinate -> pmet_HMR_4585 | cytosol | - | IDH1 or IDH2 | -
(arm) | H+ + NADPH + oxalosuccinate -> pmet_HMR_4586 | mitochondria | - | IDH1 or IDH2 | -
(arm) | H+ + NADPH + oxalosuccinate -> pmet_HMR_4587 | peroxisome | - | IDH1 or IDH2 | -
(arm) | H+ + NADH + oxalosuccinate -> pmet_HMR_4588 | mitochondria | - | IDH1 or IDH2 | -
(arm) | cis-aconitate + H2O -> pmet_HMR_4589 | mitochondria | - | ACO2 or ACO1 | -
(arm) | fumarate + ubiquinol -> pmet_HMR_4652 | mitochondria | - | SDHA or SDHB or SDHC or SDHD | -
(arm) | AKG + CoA + NAD+ -> pmet_HMR_5297 | mitochondria | - | DLD or OGDH or PDHX or DLST or DHTKD1 or OGDHL | -
(arm) | AKG + lipoamide -> pmet_HMR_6411 | mitochondria | - | OGDH or DHTKD1 or OGDHL | -
(arm) | 3-carboxy-1-hydroxypropyl-ThPP + lipoamide -> pmet_HMR_6413 | mitochondria | - | OGDH or DHTKD1 or OGDHL | -
(arm) | FADH2 + fumarate -> pmet_HMR_8743 | mitochondria | - | SDHA or SDHB or SDHC or SDHD | -
(arm) | D-xylulose-1-phosphate -> pmet_HMR_8773 | cytosol | - | ALDOC or ALDOA | -
(arm) | glycolaldehyde + H2O + NAD+ -> pmet_HMR_8775 | cytosol | - | ALDH3B1 or ALDH3A2 or ALDH3A1 or ALDH9A1 or ALDH7A1 | -
(arm) | glycolaldehyde + H2O + NAD+ -> pmet_HMR_8778 | mitochondria | - | ALDH3A2 or ALDH2 or ALDH1B1 or ALDH9A1 or ALDH7A1 | -
(arm) | glyoxalate + H2O + NAD+ -> pmet_HMR_8780 | cytosol | - | LDHB or UEVLD or LDHD | -
(arm) | H2O + PPi -> pmet_HMR_3975 | endoplasmic reticulum | - | LHPP or PPA2 or PRUNE [PRUNE1] or PPA1 | -
(arm) | H2O + PPi -> pmet_HMR_3977 | cytosol | - | LHPP or PPA2 or PRUNE [PRUNE1] or PPA1 | -
(arm) | H2O + PPi -> pmet_HMR_3979 | peroxisome | - | LHPP or PPA2 or PRUNE [PRUNE1] or PPA1 | -
(arm) | FADH2 + ubiquinone -> pmet_HMR_6911 | mitochondria | - | ETFB or ETFA or SDHC or ETFDH | -
(arm) | H2O + PPi -> pmet_HMR_6912 | mitochondria | - | LHPP or PPA2 or PRUNE [PRUNE1] or PPA1 | -
(arm) | 4 ferrocytochrome C + 8 H+ + O2 -> pmet_HMR_6914 | mitochondria | - | COX15 or COX6A1 or COX7A2 or COX7A2L or COX6B1 or COX7C or COX4I1 or COX7B or COX5B or COX17 or COX6C or COX8A or COX5A or MT-CO2 or MT-COI [MT-CO1] or MT-CO3 | -
(arm) | 2 ferricytochrome C + 2 H+ + ubiquinol -> pmet_HMR_6918 | mitochondria | - | UQCRC1 or UQCR11 or UQCRC2 or UQCRB or UQCRQ or UQCRFS1 or UQCRH or CYC1 or UQCR10 or MT-CYB | -
(arm) | 5 H+ + NADH + ubiquinone -> pmet_HMR_6921 | mitochondria | - | NDUFAB1 or NDUFS1 or NDUFB4 or NDUFB2 or NDUFB7 or EARS2 or NDUFC1 or NDUFS8 or IK or NDUFS7 or NDUFB3 or NDUFA8 or NDUFA1 or NDUFA5 or NDUFA10 or NDUFA2 or NDUFB5 or NDUFA9 or NDUFB10 or NDUFS6 or NDUFB11 or NDUFB9 or NDUFC2 or NDUFS2 or NDUFV3 or NDUFS4 or NDUFB6 or NDUFB8 or NDUFV1 or NDUFS5 or NDUFA3 or NDUFA11 or NDUFV2 or NDUFB1 or NDUFA12 or NDUFA6 or NDUFA13 or NDUFA4 or MT-ND6 or MT-ND2 or MT-ND5 or MT-ND3 or MT-ND4 or MT-ND1 or MT-ND4L or NDUFS3 | -
(arm) | 2 H+ + 2 O2- -> pmet_HMR_3960 | cytosol | - | SOD2 or SOD1 | -
(arm) | AMP + butyryl-CoA + PPi -> pmet_HMR_0156 | cytosol | - | ACSM3 or ACSM2B or ACSM2A | -
(arm) | AMP + pentanoyl-CoA + PPi -> pmet_HMR_0165 | cytosol | - | ACSM3 or ACSM2B or ACSM2A | -
(arm) | AMP + hexanoyl-CoA + PPi -> pmet_HMR_0168 | cytosol | - | ACSM3 or ACSM2B or ACSM2A | -
(arm) | AMP + heptanoyl-CoA + PPi -> pmet_HMR_0171 | cytosol | - | ACSM3 or ACSM2B or ACSM2A | -
(arm) | AMP + octanoyl-CoA + PPi -> pmet_HMR_0174 | cytosol | - | ACSM3 or ACSM2B or ACSM2A | -
(arm) | AMP + nonanoyl-CoA + PPi -> pmet_HMR_0177 | cytosol | - | ACSM3 or ACSM2B or ACSM2A | -
(arm) | AMP + decanoyl-CoA + PPi -> pmet_HMR_0180 | cytosol | - | ACSM3 or ACSM2B or ACSM2A | -
(arm) | AMP + PPi + undecanoyl-CoA -> pmet_HMR_0184 | cytosol | - | ACSM3 or ACSM2B or ACSM2A | -
(arm) | AMP + lauroyl-CoA + PPi -> pmet_HMR_0188 | cytosol | - | ACSL4 or ACSL3 or SLC27A2 or ACSL1 or ACSL6 or ACSL5 | -
(arm) | AMP + PPi + tridecanoyl-CoA -> pmet_HMR_0192 | cytosol | - | ACSL4 or ACSL3 or SLC27A2 or ACSL1 or ACSL6 or ACSL5 | -
(arm) | AMP + myristoyl-CoA + PPi -> pmet_HMR_0196 | cytosol | - | ACSL4 or ACSL3 or SLC27A2 or ACSL1 or ACSL6 or ACSL5 | -
(arm) | (9E)-tetradecenoic acid + ATP + CoA -> pmet_HMR_0200 | cytosol | - | ACSL4 or ACSL3 or SLC27A2 or ACSL1 or ACSL6 or ACSL5 | -
(arm) | (7Z)-tetradecenoic acid + ATP + CoA -> pmet_HMR_0204 | cytosol | - | ACSL4 or ACSL3 or SLC27A2 or ACSL1 or ACSL6 or ACSL5 | -
(arm) | 5-tetradecenoyl-CoA + AMP + PPi -> pmet_HMR_0209 | cytosol | - | ACSL4 or ACSL3 or SLC27A2 or ACSL1 or ACSL6 or ACSL5 | -
(arm) | AMP + pentadecanoyl-CoA + PPi -> pmet_HMR_0213 | cytosol | - | ACSL4 or ACSL3 or SLC27A2 or ACSL1 or ACSL6 or ACSL5 | -
(arm) | AMP + palmitoyl-CoA + PPi -> pmet_HMR_0217 | cytosol | - | ACSL4 or ACSL3 or SLC27A2 or ACSL1 or ACSL6 or ACSL5 | -
(arm) | AMP + palmitoleoyl-CoA + PPi -> pmet_HMR_0226 | cytosol | - | ACSL4 or ACSL3 or SLC27A2 or ACSL1 or ACSL6 or ACSL5 | -
(arm) | 7-hexadecenoyl-CoA + AMP + PPi -> pmet_HMR_0233 | cytosol | - | ACSL4 or ACSL3 or SLC27A2 or ACSL1 or ACSL6 or ACSL5 | -
(arm) | AMP + heptadecanoyl-CoA + PPi -> pmet_HMR_0237 | cytosol | - | ACSL4 or ACSL3 or SLC27A2 or ACSL1 or ACSL6 or ACSL5 | -
(arm) | (10Z)-heptadecenoic acid + ATP + CoA -> pmet_HMR_0241 | cytosol | - | ACSL4 or ACSL3 or SLC27A2 or ACSL1 or ACSL6 or ACSL5 | -
(arm) | 9-heptadecenoyl-CoA + AMP + PPi -> pmet_HMR_0245 | cytosol | - | ACSL4 or ACSL3 or SLC27A2 or ACSL1 or ACSL6 or ACSL5 | -
(arm) | AMP + PPi + stearoyl-CoA -> pmet_HMR_0249 | cytosol | - | ACSL4 or ACOT2 or ACSL3 or SLC27A2 or ACSL1 or ACSL6 or ACSL5 | -
(arm) | (13Z)-octadecenoic acid + ATP + CoA -> pmet_HMR_0255 | cytosol | - | ACSL4 or ACSL3 or SLC27A2 or ACSL1 or ACSL6 or ACSL5 | -
(arm) | AMP + cis-vaccenoyl-CoA + PPi -> pmet_HMR_0259 | cytosol | - | ACSL4 or ACSL3 or SLC27A2 or ACSL1 or ACSL6 or ACSL5 | -
(arm) | ATP + CoA + oleate -> pmet_HMR_0263 | cytosol | - | ACSL4 or ACSL3 or SLC27A2 or ACSL1 or ACSL6 or ACSL5 | -
(arm) | (9E)-octadecenoyl-CoA + AMP + PPi -> pmet_HMR_0267 | cytosol | - | ACSL4 or ACSL3 or SLC27A2 or ACSL1 or ACSL6 or ACSL5 | -
(arm) | (13Z)-octadecenoyl-CoA + AMP + PPi -> pmet_HMR_0271 | cytosol | - | ACSL4 or ACSL3 or SLC27A2 or ACSL1 or ACSL6 or ACSL5 | -
(arm) | (6Z,9Z)-octadecadienoic acid + ATP + CoA -> pmet_HMR_0275 | cytosol | - | ACSL4 or ACSL3 or SLC27A2 or ACSL1 or ACSL6 or ACSL5 | -
(arm) | AMP + nonadecanoyl-CoA + PPi -> pmet_HMR_0279 | cytosol | - | ACSL4 or ACSL3 or SLC27A2 or ACSL1 or ACSL6 or ACSL5 | -
(arm) | AMP + eicosanoyl-CoA + PPi -> pmet_HMR_0283 | cytosol | - | ACSL4 or ACSL3 or SLC27A2 or ACSL1 or ACSL6 or ACSL5 | -
(arm) | (13Z)-eicosenoic acid + ATP + CoA -> pmet_HMR_0289 | cytosol | - | ACSL4 or ACSL3 or SLC27A2 or ACSL1 or ACSL6 or ACSL5 | -
(arm) | (11Z)-eicosenoyl-CoA + AMP + PPi -> pmet_HMR_0293 | cytosol | - | ACSL4 or ACSL3 or SLC27A2 or ACSL1 or ACSL6 or ACSL5 | -
(arm) | 9-eicosenoic acid + ATP + CoA -> pmet_HMR_0297 | cytosol | - | ACSL4 or ACSL3 or SLC27A2 or ACSL1 or ACSL6 or ACSL5 | -
(arm) | (8Z,11Z)-eicosadienoyl-CoA + AMP + PPi -> pmet_HMR_0301 | cytosol | - | ACSL4 or ACSL3 or SLC27A2 or ACSL1 or ACSL6 or ACSL5 | -
(arm) | (5Z,8Z,11Z)-eicosatrienoyl-CoA + AMP + PPi -> pmet_HMR_0305 | cytosol | - | ACSL4 or ACSL3 or SLC27A2 or ACSL1 or ACSL6 or ACSL5 | -
(arm) | AMP + heneicosanoyl-CoA + PPi -> pmet_HMR_0309 | cytosol | - | ACSL4 or ACSL3 or SLC27A2 or ACSL1 or ACSL6 or ACSL5 | -
(arm) | AMP + docosanoyl-CoA + PPi -> pmet_HMR_0313 | cytosol | - | ACSL4 or ACSL3 or SLC27A2 or ACSL1 or ACSL6 or ACSL5 | -
(arm) | (13Z)-docosenoyl-CoA + AMP + PPi -> pmet_HMR_0319 | cytosol | - | ACSL4 or ACSL3 or SLC27A2 or ACSL1 or ACSL6 or ACSL5 | -
(arm) | (11Z)-docosenoyl-CoA + AMP + PPi -> pmet_HMR_0323 | cytosol | - | ACSL4 or ACSL3 or SLC27A2 or ACSL1 or ACSL6 or ACSL5 | -
(arm) | AMP + PPi + tricosanoyl-CoA -> pmet_HMR_0327 | cytosol | - | ACSL4 or ACSL3 or SLC27A2 or ACSL1 or ACSL6 or ACSL5 | -
(arm) | AMP + PPi + tetracosanoyl-CoA -> pmet_HMR_0331 | cytosol | - | ACSL4 or ACSL3 or SLC27A2 or ACSL1 or ACSL6 or ACSL5 | -
(arm) | (15Z)-tetracosenoyl-CoA + AMP + PPi -> pmet_HMR_0337 | cytosol | - | ACSL4 or ACSL3 or SLC27A2 or ACSL1 or ACSL6 or ACSL5 | -
(arm) | AMP + hexacosanoyl-CoA + PPi -> pmet_HMR_0341 | cytosol | - | ACSL4 or ACSL3 or SLC27A2 or ACSL1 or ACSL6 or ACSL5 | -
(arm) | AMP + hexacosenoyl-CoA + PPi -> pmet_HMR_0345 | cytosol | - | ACSL4 or ACSL3 or SLC27A2 or ACSL1 or ACSL6 or ACSL5 | -
(arm) | AMP + linolenoyl-CoA + PPi -> pmet_HMR_0349 | cytosol | - | ACSL4 or ACSL3 or SLC27A2 or ACSL1 or ACSL6 or ACSL5 | -
(arm) | (6Z,9Z,12Z,15Z)-octadecatetraenoyl-CoA + AMP + PPi -> pmet_HMR_0353 | cytosol | - | ACSL4 or ACSL3 or SLC27A2 or ACSL1 or ACSL6 or ACSL5 | -
(arm) | (8Z,11Z,14Z,17Z)-eicosatetraenoyl-CoA + AMP + PPi -> pmet_HMR_0357 | cytosol | - | ACSL4 or ACSL3 or SLC27A2 or ACSL1 or ACSL6 or ACSL5 | -